One subsystem of KBase model GCF_000023785.1, a genome-scale metabolic model of Hirschia baltica ATCC 49814: 38 reactions and 36 genes.
The model file names no subsystems; reactions are grouped by the subsystem or pathway that their identifiers have in BiGG, VMH, KEGG or MetaCyc, so a group may be only a fragment of its pathway.

- PRPP + HYXN => PPi + H+ + IMP in the cytosol. IMP:diphosphate phospho-D-ribosyltransferase (EC 2.4.2.8), encoded by HBAL_RS01170. KEGG R01132.
- GTP + L-Aspartate + IMP => Phosphate + GDP + 2 H+ + Adenylosuccinate in the cytosol. IMP:L-aspartate ligase (GDP-forming) (EC 6.3.4.4), encoded by HBAL_RS12035. KEGG R01135.
- Adenylosuccinate <=> AMP + Fumarate in the cytosol. N6-(1,2-dicarboxyethyl)AMP AMP-lyase (fumarate-forming) (EC 4.3.2.2), encoded by HBAL_RS03055. KEGG R01083.
- SAICAR <=> H+ + Fumarate + AICAR in the cytosol. 1-(5'-Phosphoribosyl)-5-amino-4-(N-succinocarboxamide)-imidazole AMP-lyase (EC 4.3.2.2), encoded by HBAL_RS03055. KEGG R04559.
- 10-Formyltetrahydrofolate + AICAR <=> Tetrahydrofolate + FAICAR in the cytosol. 10-Formyltetrahydrofolate:5'-phosphoribosyl-5-amino-4-imidazolecarboxamide formyltransferase (EC 2.1.2.3), encoded by HBAL_RS15145. KEGG R04560.
- 10-Formyltetrahydrofolate + GAR <=> H+ + Tetrahydrofolate + N-Formyl-GAR in the cytosol. 10-Formyltetrahydrofolate:5'-phosphoribosylglycinamide formyltransferase (EC 2.1.2.2), encoded by HBAL_RS09620. KEGG R04325.
- H2O + ATP + L-Glutamine + N-Formyl-GAR => ADP + Phosphate + L-Glutamate + H+ + 5'-Phosphoribosylformylglycinamidine in the cytosol. 5'-Phosphoribosylformylglycinamide:L-glutamine amido-ligase (ADP-forming) (EC 6.3.5.3), encoded by HBAL_RS03030 and HBAL_RS03025 and HBAL_RS03010. KEGG R04463.
- ATP + 5'-Phosphoribosylformylglycinamidine <=> ADP + Phosphate + H+ + AIR in the cytosol. 2-(Formamido)-N1-(5-phosphoribosyl)acetamidine cyclo-ligase (ADP-forming) (EC 6.3.3.1), encoded by HBAL_RS09615. KEGG R04208.
- H2O + IMP <=> FAICAR in the cytosol. IMP 1,2-hydrolase (decyclizing) (EC 2.1.2.3, 3.5.4.10), encoded by HBAL_RS15145. KEGG R01127.
- H2O + NAD + IMP <=> NADH + H+ + XMP in the cytosol. IMP:NAD+ oxidoreductase (EC 1.1.1.205), encoded by HBAL_RS09105. KEGG R01130.
- H2O + ATP + L-Glutamine + XMP => PPi + AMP + L-Glutamate + 3 H+ + GMP in the cytosol. Xanthosine-5'-phosphate:L-glutamine amido-ligase (AMP-forming) (EC 6.3.5.2), encoded by HBAL_RS09075. KEGG R01231.
- ATP + H+ + GMP <=> ADP + GDP in the cytosol. ATP:GMP phosphotransferase (EC 2.7.4.8), encoded by HBAL_RS09700. KEGG R00332.
- H2O + Guanosine 3',5'-bis(diphosphate) => PPi + GDP in the cytosol. guanosine-3',5'-bis(diphosphate) 3'-diphosphohydrolase (EC 3.1.7.2), encoded by HBAL_RS07855. KEGG R00336.
- ATP + AMP + H+ <=> 2 ADP in the cytosol. ATP:AMP phosphotransferase (EC 2.7.4.3), encoded by HBAL_RS10350. KEGG R00127.
- H2O + AMP <=> ribose-5-phosphate + Adenine in the cytosol. AMP phosphoribohydrolase (EC 3.2.2.4), encoded by HBAL_RS04195. KEGG R00182.
- PRPP + Adenine => PPi + AMP + H+ in the cytosol. AMP:diphosphate phospho-D-ribosyltransferase (EC 2.4.2.7, 2.4.2.8), encoded by HBAL_RS03780. KEGG R00190.
- H+ + 5'-Phosphoribosyl-4-carboxy-5-aminoimidazole => CO2 + AIR in the cytosol. 1-(5-Phospho-D-ribosyl)-5-amino-4-imidazolecarboxylate carboxy-lyase (EC 4.1.1.21), encoded by (HBAL_RS14885 and HBAL_RS14880) or HBAL_RS14880 or HBAL_RS14885. KEGG R04209.
- 5-Hydroxy-2-oxo-4-ureido-2,5-dihydro-1H-imidazole-5-carboxylate => CO2 + (R)-Allantoin in the cytosol. rxn04457, no gene assigned. KEGG R06605.
- H2O + L-Glutamine + PRPP => PPi + L-Glutamate + H+ + 5-Phosphoribosylamine in the cytosol. 5-phosphoribosylamine:diphosphate phospho-alpha-D-ribosyltransferase (glutamate-amidating) (EC 2.4.2.14), encoded by HBAL_RS09780. KEGG R01072.
- ATP + Glycine + 5-Phosphoribosylamine => ADP + Phosphate + H+ + GAR in the cytosol. 5-Phospho-D-ribosylamine:glycine ligase (ADP-forming) (EC 6.3.4.13), encoded by HBAL_RS04990. KEGG R04144.
- ATP + GDP <=> ADP + GTP in the cytosol. ATP:GDP phosphotransferase (EC 2.7.4.6), encoded by HBAL_RS09655. KEGG R00330.
- ATP + H+ + dGMP <=> ADP + dGDP in the cytosol. ATP:(d)GMP phosphotransferase (EC 2.7.4.12, 2.7.4.8), encoded by HBAL_RS09700. KEGG R02090.
- ATP + dGDP <=> ADP + dGTP in the cytosol. ATP:dGDP phosphotransferase (EC 2.7.4.6), encoded by HBAL_RS09655. KEGG R01857.
- PRPP + Guanine => PPi + H+ + GMP in the cytosol. GMP:diphosphate 5-phospho-alpha-D-ribosyltransferase (EC 2.4.2.22, 2.4.2.7, 2.4.2.8), encoded by HBAL_RS01170. KEGG R01229.
- ATP + L-Aspartate + 5'-Phosphoribosyl-4-carboxy-5-aminoimidazole => ADP + Phosphate + H+ + SAICAR in the cytosol. 1-(5-Phosphoribosyl)-5-amino-4-carboxyimidazole:L-aspartate ligase (ADP-forming) (EC 6.3.2.6), encoded by HBAL_RS03035. KEGG R04591.
- PRPP + XAN => PPi + H+ + XMP in the cytosol. XMP:pyrophosphate phosphoribosyltransferase (EC 2.4.2.22, 2.4.2.8), encoded by HBAL_RS01170. KEGG R02142.
- ATP + IDP <=> ADP + ITP in the cytosol. ATP:IDP phosphotransferase (EC 2.7.4.6), encoded by HBAL_RS09655. KEGG R00722.
- H2O + ADPribose => AMP + 2 H+ + ribose-5-phosphate in the cytosol. ADPribose ribophosphohydrolase (EC 3.6.1.-, 3.6.1.13, 3.6.1.21), encoded by HBAL_RS03195. KEGG R01054_C00117xC03736.
- ADP + trdrd => H2O + dADP + trdox in the cytosol. 2'-Deoxyadenosine 5'-diphosphate:oxidized-thioredoxin 2'-oxidoreductase (EC 1.17.4.1), encoded by HBAL_RS04185 or HBAL_RS04175. KEGG R02017.
- ATP + H+ + dAMP <=> ADP + dADP in the cytosol. ATP:dAMP phosphotransferase (EC 2.7.4.11, 2.7.4.3), encoded by HBAL_RS10350. KEGG R01547.
- ATP + dADP <=> ADP + dATP in the cytosol. ATP:dADP phosphotransferase (EC 2.7.4.6), encoded by HBAL_RS09655. KEGG R01137.
- ATP + Sulfate <=> PPi + APS in the cytosol. ATP:sulfate adenylyltransferase (EC 2.7.7.4), encoded by HBAL_RS07775 or HBAL_RS07780. KEGG R00529.
- ATP + APS <=> ADP + 3-phosphoadenylylsulfate + H+ in the cytosol. ATP:adenylylsulfate 3'-phosphotransferase (EC 2.7.1.25), encoded by HBAL_RS07780. KEGG R00509.
- ATP + GTP <=> AMP + 2 H+ + Guanosine 5'-triphosphate,3'-diphosphate in the cytosol. ATP:GTP 3'-diphosphotransferase (EC 2.7.6.5), encoded by HBAL_RS07855. KEGG R00429.
- ATP => PPi + H+ + cAMP in the cytosol. ATP diphosphate-lyase (cyclizing; 3',5'-cyclic-AMP-forming) (EC 4.6.1.1), encoded by HBAL_RS05650 or HBAL_RS05650. KEGG R00089.
- H2O + 2 H+ + Urea => CO2 + 2 NH3 in the cytosol. Urea amidohydrolase (EC 3.5.1.5), encoded by (HBAL_RS13755 and HBAL_RS13240 and HBAL_RS13770 and HBAL_RS13760) or (HBAL_RS13750 and HBAL_RS13775 and HBAL_RS13745 and HBAL_RS13740). KEGG R00131.
- GDP + trdrd => H2O + dGDP + trdox in the cytosol. 2'-Deoxyguanosine 5'-diphosphate:oxidized-thioredoxin 2'-oxidoreductase (EC 1.17.4.1), encoded by HBAL_RS04185 or HBAL_RS04175. KEGG R02019.
- ATP + Adenosine => ADP + AMP + H+ in the cytosol. ATP:adenosine 5'-phosphotransferase (EC 2.7.1.20, 2.7.1.74), no gene assigned. KEGG R00185.

Subsystem: Purine metabolism